Ether lipid metabolism in an organism or community that the file does not name
Subsystem of PR_SR_Cellulose (itsamit/BovineGut), a genome-scale metabolic model of an organism or community that the file does not name. It holds 4 reactions and 2 genes.
The model file names no subsystems; reactions are grouped by the subsystem or pathway that their identifiers have in BiGG, VMH, KEGG or MetaCyc, so a group may be only a fragment of its pathway.

reaction | equation | compartment | EC | gene rule | PMID
rxn07261 | Plasmenylethanolamine + CMP + 2 H+ <-> CDPethanolamine + 1-Alkenyl-2-acylglycerol | c0sr | 2.7.8.1 | fig|6666666.1104745.peg.2607 | -
CDPethanolamine 1 alkyl 2 acylglycerol ethanolaminephosphotransferase | 1-Alkyl-2-acylglycerol + CDPethanolamine <-> 1-Alkyl-2-acylglycerophosphoethanolamine + CMP + 2 H+ | c0sr | 2.7.8.1 | fig|6666666.1104745.peg.2607 | -
rxn07261 | Plasmenylethanolamine + CMP + 2 H+ <-> CDPethanolamine + 1-Alkenyl-2-acylglycerol | c0pr | 2.7.8.1 | fig|6666666.670881.peg.2439 | -
CDPethanolamine 1 alkyl 2 acylglycerol ethanolaminephosphotransferase | 1-Alkyl-2-acylglycerol + CDPethanolamine <-> 1-Alkyl-2-acylglycerophosphoethanolamine + CMP + 2 H+ | c0pr | 2.7.8.1 | fig|6666666.670881.peg.2439 | -